Lipopolysaccharide biosynthesis - Amycolatopsis sp. AA4
KEGG pathway amyc00540
Organism: Amycolatopsis sp. AA4 (Prokaryotes > Bacteria > Actinomycetota > Amycolatopsis)
Projected from a reference pathway through KEGG orthologs, so not all of it need apply to this organism.
Class: Metabolism > Glycan biosynthesis and metabolism

[Reactions]
- UDP-N-acetyl-alpha-D-glucosamine => UDP-3-O-(3-hydroxytetradecanoyl)-N-acetylglucosamine. (3R)-3-Hydroxytetradecanoyl-[acyl-carrier protein] + UDP-N-acetyl-alpha-D-glucosamine <=> Acyl-carrier protein + UDP-3-O-(3-hydroxytetradecanoyl)-N-acetylglucosamine (R04567, EC 2.3.1.129). Catalysed by UDP-N-acetylglucosamine acyltransferase: CU254_40305.
- Sedoheptulose 7-phosphate <=> D-glycero-beta-D-manno-Heptose 7-phosphate (R05645, EC 5.3.1.28). Catalysed by D-sedoheptulose 7-phosphate isomerase: CU254_15845.
- D-glycero-beta-D-manno-Heptose 7-phosphate => D-glycero-beta-D-manno-Heptose 1,7-bisphosphate. ATP + D-glycero-beta-D-manno-Heptose 7-phosphate <=> ADP + D-glycero-beta-D-manno-Heptose 1,7-bisphosphate (R05646, EC 2.7.1.167). Catalysed by D-beta-D-heptose 7-phosphate kinase / D-beta-D-heptose 1-phosphate adenosyltransferase: CU254_15850.
- D-glycero-beta-D-manno-Heptose 1-phosphate => ADP-D-glycero-beta-D-manno-heptose. ATP + D-glycero-beta-D-manno-Heptose 1-phosphate <=> Diphosphate + ADP-D-glycero-beta-D-manno-heptose (R05644, EC 2.7.7.70). Catalysed by D-beta-D-heptose 7-phosphate kinase / D-beta-D-heptose 1-phosphate adenosyltransferase: CU254_15850.
- Sedoheptulose 7-phosphate <=> D-glycero-alpha-D-manno-Heptose 7-phosphate (R09769, EC 5.3.1.28). Catalysed by D-sedoheptulose 7-phosphate isomerase: CU254_15845.
